Carbon fixation pathways in prokaryotes in Plasmodium falciparum (isolate HB3)
Subsystem of Path2Models BMID000000141246, a genome-scale metabolic model of Plasmodium falciparum (isolate HB3). It holds 14 reactions and 20 genes.
The model assigns no subsystems; reactions are grouped by the KEGG pathway of their KEGG reaction, so a group may be only a fragment of its pathway. Arrows are two-way because the pipeline did not curate directions.

1. Succinate:CoA ligase (ADP-forming) (MNXR4958_i), EC 6.2.1.4, 6.2.1.5
   ADP + phosphate + succinyl-CoA(5-) <-> CoA + succinate(2-) + ATP  (intracellular)
   Genes: PFHG_00507 or PFHG_04701

2. Succinate:(acceptor) oxidoreductase (MNXR55430_i), EC 1.3.5.1, 1.3.99.1
   H(+) + succinate(2-) + FAD <-> H(+) + FADH2 + fumarate(2-)  (intracellular)
   Genes: PFHG_01332 or PFHG_02795

3. (S)-malate hydro-lyase (fumarate-forming) (MNXR2338_i), EC 4.2.1.2
   H2O + fumarate(2-) <-> (S)-malate  (intracellular)
   Genes: PFHG_05018

4. isocitrate hydro-lyase (cis-aconitate-forming) (MNXR30609_i), EC 4.2.1.3
   H2O + cis-aconitate(3-) <-> isocitrate(3-)  (intracellular)
   Genes: PFHG_02118

5. Isocitrate:NADP+ oxidoreductase (decarboxylating) (MNXR31729_i), EC 1.1.1.42
   CO(2) + 2-oxoglutarate + NADPH <-> NADP(+) + isocitrate(3-)  (intracellular)
   Genes: PFHG_02400

6. citrate hydro-lyase (cis-aconitate-forming) (MNXR443_i), EC 4.2.1.3, 4.2.1.4
   H2O + cis-aconitate(3-) <-> citrate  (intracellular)
   Genes: PFHG_02118

7. acetyl-CoA:oxaloacetate C-acetyltransferase [(pro-S)-carboxymethyl-forming, ADP-phosphorylating] (MNXR389_i), EC 2.3.3.8, 4.1.3.6
   CoA + citrate + ATP <-> acetyl-CoA(4-) + oxaloacetate + ADP + phosphate  (intracellular)
   Genes: PFHG_04113

8. Acetate:CoA ligase (AMP-forming) (MNXR453_i), EC 6.2.1.1
   diphosphate(3-) + AMP + acetyl-CoA(4-) <-> CoA + acetate + ATP  (intracellular)
   Genes: PFHG_00631

9. Acetyl-CoA:acetyl-CoA C-acetyltransferase (MNXR341_i), EC 2.3.1.16, 2.3.1.9
   CoA + acetoacetyl-CoA(4-) <-> 2 acetyl-CoA(4-)  (intracellular)
   Genes: PFHG_03391

10. Acetyl-CoA:carbon-dioxide ligase (ADP-forming) (MNXR358_i), EC 6.4.1.2
   H(+) + malonyl-CoA(5-) + ADP + phosphate <-> acetyl-CoA(4-) + ATP + bicarbonate  (intracellular)
   Genes: PFHG_00044

11. pyruvate:ferredoxin 2-oxidoreductase (CoA-acetylating) (MNXR56605_i), EC 1.2.7.-, 1.2.7.1
   H(+) + CO(2) + reduced ferredoxin + acetyl-CoA(4-) <-> CoA + oxidized ferredoxin + pyruvate  (intracellular)
   Genes: PFHG_01031 or PFHG_01505 or PFHG_04074 or PFHG_04361

12. 2-oxoglutarate:ferredoxin oxidoreductase (decarboxylating) (MNXR3972_i), EC 1.2.7.3
   2 H(+) + CO(2) + 2 reduced ferredoxin + succinyl-CoA(5-) <-> CoA + 2 oxidized ferredoxin + 2-oxoglutarate  (intracellular)
   Genes: PFHG_01031 or PFHG_02520 or PFHG_04508

13. ATP:pyruvate,water phosphotransferase (MNXR4414_i), EC 2.7.9.2
   H2O + pyruvate + ATP <-> 2 H(+) + AMP + phosphoenolpyruvate + phosphate  (intracellular)
   Genes: PFHG_02508

14. phosphate:oxaloacetate carboxy-lyase (adding phosphate;phosphoenolpyruvate-forming) (MNXR4381_i), EC 4.1.1.31
   H(+) + oxaloacetate + phosphate <-> CO(2) + H2O + phosphoenolpyruvate  (intracellular)
   Genes: PFHG_03607 or PFHG_02125

Genes: PFHG_00631, PFHG_00507, PFHG_04701, PFHG_05018, PFHG_02118, PFHG_03391, PFHG_02400, PFHG_03607, PFHG_02125, PFHG_00044, PFHG_01031, PFHG_01505, PFHG_04074, PFHG_04361, PFHG_04113, PFHG_02508, PFHG_02520, PFHG_04508, PFHG_01332, PFHG_02795